One subsystem of Hyphomicrobium-nitrativorans (paromita98/RECONSTRUCTION-OF-GENOME-SCALE-METABOLIC-MODEL), a genome-scale metabolic model of Hyphomicrobium nitrativorans: 3 reactions and 5 genes.

- 2 H+ + NADH + beta-Alanine <-> H2O + NAD + 3-Aminopropanal in the cytosol. 3-aminopropanal:NAD+ oxidoreductase (EC 1.2.1.3, 1.1.1.70), encoded by NC_022997_1_1481145_1479736 or NC_022997_1_2173845_2172439 or NC_022997_1_2432371_2430950 or NC_022997_1_2652127_2653641. KEGG R00904; MetaNetX MNXR95748.
- H2O + NAD + 4-Aminobutanal -> 2 H+ + NADH + GABA in the cytosol. 4-aminobutanal:NAD+ 1-oxidoreductase (EC 1.2.1.3, 1.1.1.70), encoded by NC_022997_1_1481145_1479736 or NC_022997_1_2173845_2172439 or NC_022997_1_2432371_2430950 or NC_022997_1_2652127_2653641. KEGG R02549; MetaNetX MNXR95191.
- 2 H2O + NAD + 1-Pyrroline -> 2 H+ + NADH + GABA in the cytosol. 1-pyrroline dehydrogenase (EC 1.2.1.19, 1.5.1.35), encoded by NC_022997_1_1481145_1479727 or NC_022997_1_2652127_2653641. MetaNetX MNXR114986.

Genes: NC_022997_1_1481145_1479736, NC_022997_1_2173845_2172439, NC_022997_1_2432371_2430950, NC_022997_1_2652127_2653641, NC_022997_1_1481145_1479727

Subsystem: putrescine degradation V